FUCDEGRA-NP in an organism or community that the file does not name
Subsystem of Coproplasma_stercoravium_corn_gapFilled_adapted (ParkinsonLab/Chicken_microbiome), a genome-scale metabolic model of an organism or community that the file does not name. It holds 4 reactions and 2 genes.

1. 1,2-Ethanediol:NAD+ oxidoreductase (rxn01305_c0), EC 1.1.1.77
   NAD + 1,2-Ethanediol <=> H+ + NADH + Glycolaldehyde  (cytosol)
   Genes: k141_213_795_3353 or k141_522_1404_193
   KEGG R01781; MetaNetX MNXR107167

2. Propane-1,2-diol:NAD+ oxidoreductase (rxn01615_c0), EC 1.1.1.77
   NAD + 1,2-Propanediol <=> H+ + NADH + L-Lactaldehyde  (cytosol)
   Genes: k141_213_795_3353 or k141_522_1404_193
   KEGG R02257; MetaNetX MNXR107413

3. (S)-Propane-1,2-diol:NAD+ oxidoreductase (rxn15317_c0), EC 1.1.1.77
   NAD + (2S)-propane-1,2-diol <=> H+ + NADH + L-Lactaldehyde  (cytosol)
   Genes: k141_213_795_3353 or k141_522_1404_193

4. (R)-Propane-1,2-diol:NAD+ oxidoreductase (rxn02209_c0), EC 1.1.1.77
   NAD + (R)-1,2-Propanediol <=> H+ + NADH + D-Lactaldehyde  (cytosol)
   Genes: k141_213_795_3353 or k141_522_1404_193
   KEGG R03080; MetaNetX MNXR95713

Genes: k141_213_795_3353, k141_522_1404_193